One subsystem of Bacteroides vulgatus ATCC 8482 (cgj-tang/MAMBO_MCMC_run), a genome-scale metabolic model of Phocaeicola vulgatus ATCC 8482: 6 reactions and 5 genes.
The model file names no subsystems; reactions are grouped by the subsystem or pathway that their identifiers have in BiGG, VMH, KEGG or MetaCyc, so a group may be only a fragment of its pathway.

reaction | equation | compartment | EC | gene rule | PMID
arabinotriose arabinosidase | Arabinotriose + 2 H2O -> 3 L-arabinose | extracellular | 3.2.1.55 | 435590.12.peg.1061 or 435590.12.peg.525 or 435590.12.peg.4323 | -
Inulin degradation by beta-2->1-fructanase | 29 H2O + Chicory inulin, 30 monosaccharide units (29 fru, 1 glc) on average -> 29 D-Fructose + D-glucose | cytosol | - | - | -
Beta-2-1 fructan degradation, extracellular | 2 H2O + Kestose (2 fru, 1 glc inulin-type fructo-oligosaccharide) -> 2 D-Fructose + D-glucose | extracellular | 3.2.1.65 | - | -
Beta-2-1 fructan degradation, extracellular | 4 H2O + Kestopentaose (4 fru, 1 glc inulin-type fructo-oligosaccharide) -> 4 D-Fructose + D-glucose | extracellular | 3.2.1.65 | - | -
Beta-2-1 fructan degradation, extracellular | 3 H2O + Kestotetraose (3 fru, 1 glc inulin-type fructo-oligosaccharide) -> 3 D-Fructose + D-glucose | extracellular | 3.2.1.65 | - | -
a-galactosidase (stachyose) | H2O + Stachyose <-> D-Galactose + Raffinose | cytosol | 3.2.1.22 | 435590.12.peg.796 or 435590.12.peg.786 | -

Genes: 435590.12.peg.1061, 435590.12.peg.525, 435590.12.peg.4323, 435590.12.peg.796, 435590.12.peg.786

Subsystem: Plant polysaccharide degradation